Glycolysis / Gluconeogenesis in an organism or community that the file does not name
Subsystem of E. coli iJR904 (bioasp/meneco-pp), a genome-scale metabolic model of an organism or community that the file does not name. It holds 17 reactions.
The model file names no subsystems; reactions are grouped by the subsystem or pathway that their identifiers have in BiGG, VMH, KEGG or MetaCyc, so a group may be only a fragment of its pathway.

1. Enolase, EC 4.2.1.11
   D-Glycerate 2-phosphate <=> Phosphoenolpyruvate + H2O  (cytosol)

2. Fructose-bisphosphate aldolase, EC 4.1.2.13
   D-Fructose 1,6-bisphosphate <=> Glyceraldehyde 3-phosphate + Dihydroxyacetone phosphate  (cytosol)

3. Triose-phosphate isomerase, EC 5.3.1.1
   Dihydroxyacetone phosphate <=> Glyceraldehyde 3-phosphate  (cytosol)

4. Fructose 6-phosphate aldolase, EC 4.1.2
   D-Fructose 6-phosphate <=> Glyceraldehyde 3-phosphate + Dihydroxyacetone  (cytosol)

5. Glyceraldehyde-3-phosphate dehydrogenase, EC 1.2.1.12, 1.2.1.59
   Glyceraldehyde 3-phosphate + NAD+ + Phosphate <=> H+ + 3-Phospho-D-glyceroyl phosphate + NADH  (cytosol)

6. Phosphoglycerate kinase, EC 2.7.2.3
   3-Phospho-D-glycerate + ATP C10H12N5O13P3 <=> ADP C10H12N5O10P2 + 3-Phospho-D-glyceroyl phosphate  (cytosol)

7. Fructose-bisphosphatase, EC 3.1.3.11
   D-Fructose 1,6-bisphosphate + H2O => Phosphate + D-Fructose 6-phosphate  (cytosol)

8. Glucose-1-phosphatase, EC 3.1.3.10
   D-Glucose 1-phosphate + H2O => glc-D + Phosphate  (periplasm)

9. Glycogen debranching enzyme (bglycogen -> glycogen), EC 2.4.1.18
   Branching glycogen => Glycogen C6H10O5  (cytosol)

10. Glycogen phosphorylase
   Glycogen C6H10O5 + Phosphate => D-Glucose 1-phosphate  (cytosol)

11. Glucose-1-phosphate adenylyltransferase, EC 2.7.7.27
   ATP C10H12N5O13P3 + D-Glucose 1-phosphate + H+ => ADPglucose C16H23N5O15P2 + Diphosphate  (cytosol)

12. Glycogen synthase (ADPGlc), EC 2.4.1.21
   ADPglucose C16H23N5O15P2 => Glycogen C6H10O5 + ADP C10H12N5O10P2 + H+  (cytosol)

13. Pyruvate dehydrogenase, EC 1.2.1, 1.2.1.51, 1.2.4.1
   CoA + NAD+ + Pyruvate => CO2 + Acetyl-CoA + NADH  (cytosol)

14. Phosphoglycerate mutase, EC 5.4.2.1, 5.4.2.11, 5.4.2.12
   D-Glycerate 2-phosphate <=> 3-Phospho-D-glycerate  (cytosol)

15. Phosphoenolpyruvate synthase, EC 2.7.9.2
   ATP C10H12N5O13P3 + H2O + Pyruvate => Phosphoenolpyruvate + 2 H+ + Phosphate + AMP C10H12N5O7P  (cytosol)

16. Glucose-6-phosphate phosphatase, EC 3.1.3.58, 3.1.3.9
   D-Glucose 6-phosphate + H2O => Phosphate + glc-D  (cytosol)

17. Hexokinase (D-glucose:ATP), EC 2.7.1.1, 2.7.1.2
   ATP C10H12N5O13P3 + glc-D => ADP C10H12N5O10P2 + H+ + D-Glucose 6-phosphate  (cytosol)